One subsystem of KBase model GCF_000196675.1, a genome-scale metabolic model of Pseudonocardia benzenivorans CB1190: 7 reactions and 12 genes.
The model file names no subsystems; reactions are grouped by the subsystem or pathway that their identifiers have in BiGG, VMH, KEGG or MetaCyc, so a group may be only a fragment of its pathway.

- NADP + UDP-MurNAc <=> NADPH + H+ + UDP-N-acetylglucosamine enolpyruvate in the cytosol. UDP-N-acetylmuramate:NADP+ oxidoreductase (EC 1.1.1.158, 1.3.1.98), encoded by PSED_RS03030.
- UDP-N-acetylglucosamine + Phosphoenolpyruvate <=> Phosphate + UDP-N-acetylglucosamine enolpyruvate in the cytosol. Phosphoenolpyruvate:UDP-N-acetyl-D-glucosamine 1-carboxyvinyl-transferase (EC 2.5.1.7), encoded by PSED_RS08470.
- H2O + Chitobiose => 2 N-Acetyl-D-glucosamine in the cytosol. chitobiose N-acetylglucosaminohydrolase (EC 3.2.1.52), encoded by PSED_RS07880.
- Acetyl-CoA + D-Glucosamine1-phosphate => CoA + H+ + N-Acetyl-D-glucosamine1-phosphate in the cytosol. Acetyl-CoA:D-glucosamine-1-phosphate N-acetyltransferase (EC 2.3.1.157), encoded by PSED_RS04415.
- UTP + N-Acetyl-D-glucosamine1-phosphate <=> PPi + UDP-N-acetylglucosamine in the cytosol. UTP:N-acetyl-alpha-D-glucosamine-1-phosphate uridylyltransferase (EC 2.7.7.23), encoded by PSED_RS04415.
- UDP-N-acetylglucosamine <=> UDP-N-acetyl-D-galactosamine in the cytosol. UDP-N-acetyl-D-glucosamine 4-epimerase (EC 5.1.3.2, 5.1.3.7), encoded by PSED_RS25230 and PSED_RS09410 and PSED_RS19900 and PSED_RS29610 and PSED_RS01440 and PSED_RS09505 and PSED_RS09480.
- D-Glucosamine1-phosphate <=> D-Glucosamine phosphate in the cytosol. D-Glucosamine 1-phosphate 1,6-phosphomutase (EC 5.4.2.10), encoded by PSED_RS26795.

Subsystem: Amino sugar and nucleotide sugar metabolism